One subsystem of 463025.4 (emmamglass/ProbioticsAndWomensHealth), a genome-scale metabolic model of Bordetella bronchialis: 17 reactions and 30 genes.
The model file names no subsystems; reactions are grouped by the subsystem or pathway that their identifiers have in BiGG, VMH, KEGG or MetaCyc, so a group may be only a fragment of its pathway.
Gene identifiers with a prefix, such as bbro:BAU06_12310, appear to be sequence matches in KEGG and can belong to other species.

1. Anthranilate,Nadh:Oxygen Oxidoreductase (1,2-Hydroxylating, Deaminating, Decarboxylating), EC 1.14.12.1
   Anthranilate + NADH + O2 + 3 H+ → Catechol + NAD + CO2 + NH3  (cytosol)
   Genes: bbro:BAU06_12310 or bbro:BAU06_12305

2. Anthranilate,Nadph:Oxygen Oxidoreductase (1,2-Hydroxylating, Deaminating, Decarboxylating), EC 1.14.12.1
   NADPH + O2 + 3 H+ + Anthranilate → NADP + CO2 + NH3 + Catechol  (cytosol)
   Genes: bbro:BAU06_12310 or bbro:BAU06_12305

3. vanillin:NAD oxidoreductase, EC 1.2.1.67
   Vanillin + H2O + NAD ⇌ Vanillate + NADH + 2 H+  (cytosol)
   Genes: phr:C6569_00880 or pstg:E8M01_18255

4. vanillate:oxygen oxidoreductase (demethylating), EC 1.14.13.82
   NADH + O2 + H+ + Vanillate → H2O + NAD + Formaldehyde + Protocatechuate  (cytosol)
   Genes: tcl:Tchl_3189 or mmt:Metme_3553 or bbro:BAU06_03795

5. Acylamide aminohydrolase, EC 3.5.1.4
   Benzamide + H2O → Benzoate + NH3  (cytosol)
   Genes: bbro:BAU06_21380 or vei:Veis_0353 or lagg:B0E33_10030 or bbro:BAU06_21955 or lxl:KDY119_03100 or bbro:BAU06_13455 or bbro:BAU06_05930

6. Nitrile aminohydrolase, EC 3.5.5.1
   Cyanobenzene + 2 H2O ⇌ NH3 + Benzoate  (cytosol)
   Genes: swi:Swit_2469 or dar:Daro_3329

7. mandelate racemase, EC 5.1.2.2
   (S)-Mandelate ⇌ (R)-Mandelate  (cytosol)
   Genes: brq:CIT40_03350

8. 4-Hydroxybenzoate Carboxy-Lyase (Phenol-Forming), EC 4.1.1.61
   4-Hydroxybenzoate + H+ → Phenol + CO2  (cytosol)
   Genes: cgd:CR3_1220 or bbro:BAU06_23715

9. nitrosobenzene:NADP+ oxidoreductase, EC 1.7.1.-
   Nitrobenzol + NADPH + H+ ⇌ Nitrosobenzene + H2O + NADP  (cytosol)
   Genes: ag:AAK26512

10. hydroxylaminobenzene:NADP+ oxidoreductase, EC 1.7.1.-
   NADPH + H+ + Nitrosobenzene ⇌ N-Hydroxyarylamine + NADP  (cytosol)
   Genes: ag:AAK26512

11. Anthranilate:CoA ligase (AMP-forming), EC 6.2.1.32
   ATP + CoA + Anthranilate → Anthranilyl-CoA + PPi + AMP + H+  (cytosol)
   Genes: bbro:BAU06_22785

12. anthranilyl-CoA,NADH:oxygen oxidoreductase (de-aromatizing), EC 1.14.13.40
   Anthranilyl-CoA + 2 NADPH + O2 + 2 H+ → 2-Amino-5-oxo-cyclohex-1-enecarboxy-CoA + H2O + 2 NADP  (cytosol)
   Genes: mrm:A7982_12512 or bbro:BAU06_22805 or mmm:W7S_08110

13. anthranilyl-CoA,NADH:oxygen oxidoreductase (de-aromatizing), EC 1.14.13.40
   2 NADH + O2 + 2 H+ + Anthranilyl-CoA → 2-Amino-5-oxo-cyclohex-1-enecarboxy-CoA + H2O + 2 NAD  (cytosol)
   Genes: mrm:A7982_12512 or bbro:BAU06_22805 or mmm:W7S_08110

14. Benzoyl phosphate phosphohydrolase, EC 3.6.1.7
   Benzoyl phosphate + H2O → Phosphate + H+ + Benzoate  (cytosol)
   Genes: bbro:BAU06_00370

15. mandelamide hydrolase, EC 3.5.1.86
   (R)-Mandelamide + H2O → NH3 + (R)-Mandelate  (cytosol)
   Genes: ppun:PP4_48060 or psil:PMA3_26265

16. rxn07541, EC 1.7.1.-
   o-Nitrobenzoate + 2 NADPH + 2 H+ ⇌ o-Hydroxylaminobenzoate + H2O + 2 NADP  (cytosol)
   Genes: ag:BAF56676

17. (S)-2-Hydroxy-2-Phenylacetate:Acceptor 2-Oxidoreductase, EC 1.1.99.31
   FMN + (S)-Mandelate ⇌ FMNH2 + Benzoylformate  (cytosol)
   Genes: bhm:D558_0941 or bfz:BAU07_00075

Genes: mrm:A7982_12512, bbro:BAU06_22805, mmm:W7S_08110, bbro:BAU06_12310, bbro:BAU06_12305, phr:C6569_00880, pstg:E8M01_18255, bbro:BAU06_21380, vei:Veis_0353, lagg:B0E33_10030, bbro:BAU06_21955, lxl:KDY119_03100, bbro:BAU06_13455, bbro:BAU06_05930, swi:Swit_2469, dar:Daro_3329, brq:CIT40_03350, cgd:CR3_1220, bbro:BAU06_23715, ag:AAK26512, tcl:Tchl_3189, mmt:Metme_3553, bbro:BAU06_03795, bbro:BAU06_22785, bbro:BAU06_00370, ppun:PP4_48060, psil:PMA3_26265, ag:BAF56676, bhm:D558_0941, bfz:BAU07_00075

Subsystem: Aminobenzoate degradation